Fructose and mannose metabolism in Streptococcus mutans SM1
Subsystem of AGORA2 Streptococcus mutans SM1, a genome-scale metabolic model of Streptococcus mutans SM1, version 2.01. It holds 14 reactions and 22 genes.

1. Fructose-2, 6-Bisphosphate 2-Phosphatase, EC 3.1.3.46
   beta-D-fructofuranose 2,6-bisphosphate(4-) + Water => D-Fructose 6-phosphate + hydrogenphosphate  (cytosol)
   Genes: SMU98_RS00235
   KEGG R02731; MetaNetX MNXR99466

2. mannitol-1-phosphate 5-dehydrogenase, EC 1.1.1.17
   D-Mannitol 1-phosphate + Nicotinamide adenine dinucleotide <=> D-Fructose 6-phosphate + proton + Nicotinamide adenine dinucleotide - reduced  (cytosol)
   Genes: (WP_002306758.1 or SMU98_RS07300) or (WP_002306758.1 or SMU98_RS07300)
   MetaNetX MNXR83262

3. Mannose-6-Phosphate Isomerase, EC 5.3.1.8
   D-Mannose 6-phosphate <=> D-Fructose 6-phosphate  (cytosol)
   Genes: WP_002262655.1 or SMU98_RS00550
   KEGG R01819; MetaNetX MNXR101382

4. sorbitol-6-phosphate dehydrogenase, EC 1.1.1.140
   Nicotinamide adenine dinucleotide + D-Sorbitol 6-phosphate <=> D-Fructose 6-phosphate + proton + Nicotinamide adenine dinucleotide - reduced  (cytosol)
   Genes: (WP_002284533.1 or SMU98_RS03215) or (SMU98_RS03215 or WP_002284533.1)
   MetaNetX MNXR84172

5. Fucokinase, EC 2.7.1.52
   ATP + L-fucose => ADP + L-Fucose 1-phosphate + proton  (cytosol)
   Genes: SMU98_RS02820 or pfkB [WP_002262019.1] or SMU98_RS01645 or pfkB [WP_002263695.1]
   MetaNetX MNXR99595

6. Hexokinase (D-Mannose:ATP), EC 2.7.1.1, 2.7.1.7
   ATP + D-Mannose => ADP + proton + D-Mannose 6-phosphate  (cytosol)
   Rhea 11031; KEGG R01326; MetaNetX MNXR95795

7. Alpha-galactosidase (EC 3.2.1.22)
   Water + mannotriose (beta-1,4) <=> D-Galactose + Melibiose  (cytosol)
   Genes: SMU98_RS01325 or WP_002307646.1
   MetaNetX MNXR79744

8. D-Sorbitol Dehydrogenase (D-Fructose Producing), EC 1.1.1.14, 1.1.1.15
   Nicotinamide adenine dinucleotide + D-glucitol => D-Fructose + proton + Nicotinamide adenine dinucleotide - reduced  (cytosol)
   KEGG R00875; MetaNetX MNXR104283

9. Hexokinase (D-Fructose:ATP), EC 2.7.1.1, 2.7.1.4
   ATP + D-Fructose => ADP + D-Fructose 6-phosphate + proton  (cytosol)
   Genes: WP_002307751.1 or SMU98_RS00555
   KEGG R00867; MetaNetX MNXR100614

10. Ketohexokinase, EC 2.7.1.3
   ATP + D-Fructose => ADP + D-Fructose 1-phosphate + proton  (cytosol)
   Genes: SMU98_RS07050
   Rhea 18148; KEGG R00866; MetaNetX MNXR100936

11. D-Fructose 1-Phosphate D-Glyceraldehyde-3-Phosphate-Lyase, EC 4.1.2.13
   D-Fructose 1-phosphate <=> Dihydroxyacetone phosphate + D-Glyceraldehyde  (cytosol)
   Genes: SMU98_RS08440
   Rhea 30854; KEGG R02568; MetaNetX MNXR99460

12. Triokinase, EC 2.7.1.28
   ATP + D-Glyceraldehyde => ADP + Glyceraldehyde 3-phosphate + proton  (cytosol)
   Genes: SMU98_RS03735 or WP_002307285.1
   KEGG R01059; MetaNetX MNXR104940

13. xylose isomerase, EC 5.3.1.5
   D-glucose <=> D-Fructose  (cytosol)
   Genes: I6L88_RS07480 [WP_002266501.1] or SMU98_RS03220
   MetaNetX MNXR93649

14. salicylaldehyde:NAD+ oxidoreductase
   Water + Nicotinamide adenine dinucleotide + Salicylaldehyde <=> 2 proton + Nicotinamide adenine dinucleotide - reduced + Salicylic acid, o-Hydroxybenzoic acid  (cytosol)
   Genes: WP_002264294.1 or SMU98_RS05610